One subsystem of bin1 (pavan-kumar-s/community_modelling), a genome-scale metabolic model of an organism or community that the file does not name: 4 reactions and 3 genes.

1. ATP:L-aspartate 4-phosphotransferase, EC 2.7.2.4
   ATP + L-Aspartate ⇌ ADP + 4-Phospho-L-aspartate  (cytosol)
   Genes: NODE_35_23847_21478 or NODE_5_122671_125130
   KEGG R00480; MetaNetX MNXR96085

2. L-Aspartate-4-semialdehyde:NADP+ oxidoreductase (phosphorylating), EC 1.2.1.11
   Phosphate + NADP + L-Aspartate4-semialdehyde ⇌ H+ + NADPH + 4-Phospho-L-aspartate  (cytosol)
   Genes: NODE_8_206626_207726
   KEGG R02291; MetaNetX MNXR96039

3. L-Homoserine:NAD+ oxidoreductase, EC 1.1.1.3
   H+ + NADH + L-Aspartate4-semialdehyde → NAD + L-Homoserine  (cytosol)
   Genes: NODE_35_23847_21478 or NODE_5_122671_125130
   KEGG R01773; MetaNetX MNXR100735

4. L-Homoserine:NADP+ oxidoreductase, EC 1.1.1.3
   H+ + NADPH + L-Aspartate4-semialdehyde → NADP + L-Homoserine  (cytosol)
   Genes: NODE_35_23847_21478 or NODE_5_122671_125130
   KEGG R01775; MetaNetX MNXR100734

Subsystem: L-homoserine biosynthesis